One subsystem of SRR9274838.asm1 (Gibbons-Lab/2021_microbiome_course_data), a genome-scale metabolic model of an organism or community that the file does not name: 139 reactions and 87 genes.
The model file names no subsystems; reactions are grouped by the subsystem or pathway that their identifiers have in BiGG, VMH, KEGG or MetaCyc, so a group may be only a fragment of its pathway.

reaction | equation | compartment | EC | gene rule | PMID
2 Phosphoglycolate transport inout via proton symport | 2-Phosphoglycolate [extracellular space] + H+ [extracellular space] <-> 2-Phosphoglycolate [cytosol] + H+ [cytosol] | several | - | - | -
3  AMP transport inout via proton symport | 3 AMP [extracellular space] + H+ [extracellular space] -> 3 AMP [cytosol] + H+ [cytosol] | several | - | - | -
3  CMP transport in via proton symport | 3 CMP [extracellular space] + H+ [extracellular space] -> 3 CMP [cytosol] + H+ [cytosol] | several | - | - | -
3 methylbutanoic acid transport H symport | 3 methylbutanoic acid [cytosol] + H+ [cytosol] <-> 3 methylbutanoic acid [extracellular space] + H+ [extracellular space] | several | - | - | -
3  UMP transport in via proton symport | 3 UMP [extracellular space] + H+ [extracellular space] -> 3 UMP [cytosol] + H+ [cytosol] | several | - | - | -
MNXR68734 | 4-Hydroxy-benzyl alcohol [extracellular space] <-> 4-Hydroxy-benzyl alcohol [cytosol] | several | - | - | -
Trans-4-Hydroxy-L-proline transport (transport mechanism unknown - evidence from biolog data) | Trans 4 Hydroxy L proline [extracellular space] <-> Trans 4 Hydroxy L proline [cytosol] | several | - | - | -
5-Dehydro-D-gluconate transport (transport mechanism unknown - evidence from biolog data) | 5-Dehydro-D-gluconate [extracellular space] <-> 5-Dehydro-D-gluconate [cytosol] | several | - | - | -
L-alanine transport via ABC system | L-Alanine [extracellular space] + ATP [cytosol] + H2O [cytosol] -> ADP [cytosol] + L-Alanine [cytosol] + H+ [cytosol] + Phosphate [cytosol] | several | - | k141_0_19 or k141_135_8 or k141_21_38 or k141_273_146 | -
L-arabinose transport via proton symport | L-Arabinose [extracellular space] + H+ [extracellular space] -> L-Arabinose [cytosol] + H+ [cytosol] | several | - | k141_12_47 or k141_83_74 | -
L asparagine reversible transport via proton symport | L-Asparagine [extracellular space] + H+ [extracellular space] -> L-Asparagine [cytosol] + H+ [cytosol] | several | - | k141_149_61 | -
Arsenate transporter | Arsenate [cytosol] -> Arsenate [extracellular space] | several | - | - | -
L-aspartate transport via ABC system | L-Aspartate [extracellular space] + ATP [cytosol] + H2O [cytosol] -> ADP [cytosol] + L-Aspartate [cytosol] + H+ [cytosol] + Phosphate [cytosol] | several | 3.6.3.21 | k141_0_19 or k141_21_38 or k141_234_22 or k141_273_146 | -
L aspartate reversible transport via proton symport | L-Aspartate [extracellular space] + H+ [extracellular space] -> L-Aspartate [cytosol] + H+ [cytosol] | several | - | k141_149_61 | -
Biotin ABC transporter | ATP [cytosol] + Biotin [extracellular space] + H2O [cytosol] -> ADP [cytosol] + Biotin [cytosol] + H+ [cytosol] + Phosphate [cytosol] | several | - | k141_134_206 and k141_206_95 | -
Calcium efflux  via ABC system | ATP [cytosol] + Calcium [cytosol] + H2O [cytosol] -> ADP [cytosol] + Calcium [extracellular space] + H+ [cytosol] + Phosphate [cytosol] | several | 3.6.3.8 | k141_69_120 | -
Cytochrome c peroxidase | 2 Ferrocytochrome c C42H53FeN8O6S2 [cytosol] + Hydrogen peroxide [periplasm] -> 2 Ferricytochrome c C42H52FeN8O6S2 [cytosol] + 2 H2O [periplasm] | several | - | - | -
Cadmium transport out via ABC system | ATP [cytosol] + Cadmium [cytosol] + H2O [cytosol] -> ADP [cytosol] + Cadmium [extracellular space] + H+ [cytosol] + Phosphate [cytosol] | several | 3.6.3.3, 3.6.3.46 | k141_104_71 or k141_260_20 | -
Choline sulfate transport in via ABC system | ATP [cytosol] + Choline sulfate [extracellular space] + H2O [cytosol] -> ADP [cytosol] + Choline sulfate [cytosol] + H+ [cytosol] + Phosphate [cytosol] | several | - | k141_68_42 | -
L-carnitine transport via ABC system | ATP [cytosol] + L-Carnitine [extracellular space] + H2O [cytosol] -> ADP [cytosol] + L-Carnitine [cytosol] + H+ [cytosol] + Phosphate [cytosol] | several | - | k141_68_42 | -
Chromate transport out via proton antiport | Chromate [cytosol] + H+ [extracellular space] -> Chromate [extracellular space] + H+ [cytosol] | several | - | k141_211_73 | -
L-cysteine transport via ABC system | ATP [cytosol] + L-Cysteine [extracellular space] + H2O [cytosol] -> ADP [cytosol] + L-Cysteine [cytosol] + H+ [cytosol] + Phosphate [cytosol] | several | 3.6.3.21 | k141_0_19 or k141_21_38 or k141_234_22 or k141_273_146 | -
Major Facilitator(MFS) TCDB:2.A.1.14.6 | Chloride [extracellular space] <-> Chloride [cytosol] | several | - | k141_83_63 | -
D-alanine transport via proton symport | D-Alanine [extracellular space] + H+ [extracellular space] -> D-Alanine [cytosol] + H+ [cytosol] | several | - | k141_0_71 | -
Dodecanoate transport via proton symport | Dodecanoate (n-C12:0) [periplasm] + H+ [periplasm] -> Dodecanoate (n-C12:0) [cytosol] + H+ [cytosol] | several | - | - | -
5-Deoxy-D-ribose transport by diffusion | 5'-deoxyribose [cytosol] -> 5'-deoxyribose [extracellular space] | several | - | - | -
D-serine transport via proton symport | H+ [extracellular space] + D-Serine [extracellular space] -> H+ [cytosol] + D-Serine [cytosol] | several | - | k141_0_71 | -
1-deoxy-d-xyluose transport | 1-deoxy-D-xylulose [extracellular space] <-> 1-deoxy-D-xylulose [periplasm] | several | - | - | -
Iron (II) transport via ABC system | ATP [cytosol] + Fe2+ [extracellular space] + H2O [cytosol] -> ADP [cytosol] + Fe2+ [cytosol] + H+ [cytosol] + Phosphate [cytosol] | several | - | k141_117_71 or k141_93_7 | -
Iron (III) transport via ABC system | ATP [cytosol] + Iron (Fe3+) [extracellular space] + H2O [cytosol] -> ADP [cytosol] + Iron (Fe3+) [cytosol] + H+ [cytosol] + Phosphate [cytosol] | several | 3.6.3.30 | k141_0_40 or k141_0_41 or k141_21_13 or k141_280_72 or k141_93_7 or (k141_0_41 and k141_93_7) | -
Iron  III  dicitrate transport via ABC system | ATP [cytosol] + 2 Citrate [extracellular space] + Iron (Fe3+) [extracellular space] + H2O [cytosol] -> ADP [cytosol] + 2 Citrate [cytosol] + Iron (Fe3+) [cytosol] + H+ [cytosol] + Phosphate [cytosol] | several | - | k141_0_40 or k141_101_94 or k141_117_19 or k141_149_2 or (k141_0_40 and k141_93_6) or (k141_117_19 and k141_93_6) or (k141_166_4 and k141_93_6) | -
D-fructose transport in via proton symport (periplasm) | D-Fructose [periplasm] + H+ [periplasm] -> D-Fructose [cytosol] + H+ [cytosol] | several | - | k141_12_47 | -
Galactarate transport in via proton symport | D Galactarate [extracellular space] + H+ [extracellular space] -> D Galactarate [cytosol] + H+ [cytosol] | several | - | k141_150_120 | -
Galactomannan transport via ABC system | ATP [cytosol] + Galactomannan(n=4 repeat units mannose, alpha-1,4 man) [extracellular space] + H2O [cytosol] -> ADP [cytosol] + Galactomannan(n=4 repeat units mannose, alpha-1,4 man) [cytosol] + H+ [cytosol] + Phosphate [cytosol] | several | - | k141_135_6 | -
Galactomannan transport via ABC system | ATP [cytosol] + Galactomannan(n=6 repeat units mannose, alpha-1,4 man) [extracellular space] + H2O [cytosol] -> ADP [cytosol] + Galactomannan(n=6 repeat units mannose, alpha-1,4 man) [cytosol] + H+ [cytosol] + Phosphate [cytosol] | several | - | k141_135_6 | -
Galactitol transport via PEP:Pyr PTS | Galactitol [extracellular space] + Phosphoenolpyruvate [cytosol] -> Galactitol 1-phosphate [cytosol] + Pyruvate [cytosol] | several | - | k141_150_122 | -
D-galacturonate transport via proton symport, reversible | D-Galacturonate [extracellular space] + H+ [extracellular space] -> D-Galacturonate [cytosol] + H+ [cytosol] | several | - | k141_150_120 | -
D galactose transport in via proton symport | D-Galactose [extracellular space] + H+ [extracellular space] -> D-Galactose [cytosol] + H+ [cytosol] | several | - | k141_12_47 or k141_179_22 | -
Glucomannan transport via ABC system | ATP [cytosol] + Glucomannan (n=4 repeat units, glc beta-1,4 man) [extracellular space] + H2O [cytosol] -> ADP [cytosol] + Glucomannan (n=4 repeat units, glc beta-1,4 man) [cytosol] + H+ [cytosol] + Phosphate [cytosol] | several | - | k141_135_6 | -
Glucomannan transport via ABC system | ATP [cytosol] + Glucomannan (n=6 repeat units, glc beta-1,4 man) [extracellular space] + H2O [cytosol] -> ADP [cytosol] + Glucomannan (n=6 repeat units, glc beta-1,4 man) [cytosol] + H+ [cytosol] + Phosphate [cytosol] | several | - | k141_135_6 | -
D-glucuronate transport via proton symport, reversible | D-Glucuronate [extracellular space] + H+ [extracellular space] -> D-Glucuronate [cytosol] + H+ [cytosol] | several | - | k141_150_120 | -
L-glutamine transport via ABC system | ATP [cytosol] + L-Glutamine [extracellular space] + H2O [cytosol] -> ADP [cytosol] + L-Glutamine [cytosol] + H+ [cytosol] + Phosphate [cytosol] | several | 3.6.3.21 | k141_0_19 or k141_21_38 or k141_234_22 or k141_273_146 or k141_279_28 | -
Glucan transport via ATP transporter | ATP [cytosol] + Beta-1,3/1,4-glucan (Barley, n=6, Glc beta1->3,4 Glc) [extracellular space] + H2O [cytosol] -> ADP [cytosol] + Beta-1,3/1,4-glucan (Barley, n=6, Glc beta1->3,4 Glc) [cytosol] + H+ [cytosol] + Phosphate [cytosol] | several | - | - | -
Glucan transport via ATP transporter | ATP [cytosol] + Beta-1,3/1,4-glucan (Barley, n=4, Glc beta1->3,4 Glc) [extracellular space] + H2O [cytosol] -> ADP [cytosol] + Beta-1,3/1,4-glucan (Barley, n=4, Glc beta1->3,4 Glc) [cytosol] + H+ [cytosol] + Phosphate [cytosol] | several | - | - | -
L-glutamate transport via ABC system | ATP [cytosol] + L-Glutamate [extracellular space] + H2O [cytosol] -> ADP [cytosol] + L-Glutamate [cytosol] + H+ [cytosol] + Phosphate [cytosol] | several | 3.6.3.21 | k141_0_19 or k141_171_22 or k141_21_38 or k141_234_22 or k141_273_146 | -
Glycine betaine transport via ABC system | ATP [cytosol] + Glycine betaine [extracellular space] + H2O [cytosol] -> ADP [cytosol] + Glycine betaine [cytosol] + H+ [cytosol] + Phosphate [cytosol] | several | - | k141_68_42 or (k141_68_42 and k141_68_43) or (k141_202_12 and k141_68_42 and k141_68_43) or (k141_68_42 and k141_68_43 and k141_68_44) | -
Glycine transport via ABC system | ATP [cytosol] + Glycine [periplasm] + H2O [cytosol] -> ADP [cytosol] + Glycine [cytosol] + H+ [cytosol] + Phosphate [cytosol] | several | - | k141_135_6 or k141_135_8 | -
Glutathione transport | ATP [cytosol] + Reduced glutathione [extracellular space] + H2O [cytosol] -> ADP [cytosol] + Reduced glutathione [cytosol] + H+ [cytosol] + Phosphate [cytosol] | several | - | k141_234_22 | -
H2s transport (diffusion) | Hydrogen sulfide [cytosol] <-> Hydrogen sulfide [extracellular space] | several | - | none (spontaneous) | -
Heme transport via ABC system | ATP [cytosol] + H2O [cytosol] + Protoheme [extracellular space] -> ADP [cytosol] + H+ [cytosol] + Protoheme [cytosol] + Phosphate [cytosol] | several | 3.6.3.41 | k141_280_15 | -
Hexanesulfonate transport via ABC system | ATP [cytosol] + H2O [cytosol] + Hexanesulfonate [extracellular space] -> ADP [cytosol] + H+ [cytosol] + Hexanesulfonate [cytosol] + Phosphate [cytosol] | several | - | k141_149_22 | -
L-histidine transport via ABC system | ATP [cytosol] + H2O [cytosol] + L-Histidine [extracellular space] -> ADP [cytosol] + H+ [cytosol] + L-Histidine [cytosol] + Phosphate [cytosol] | several | 3.6.3.21 | k141_0_19 or k141_135_6 or k141_21_38 or k141_273_146 | -
Hydroxymethl pyrimidine phosphate ABC transport | 4-Amino-5-hydroxymethyl-2-methylpyrimidine [extracellular space] + ATP [cytosol] + H2O [cytosol] -> 4-Amino-5-hydroxymethyl-2-methylpyrimidine [cytosol] + ADP [cytosol] + H+ [cytosol] + Phosphate [cytosol] | several | - | k141_117_19 or k141_211_76 | -
Ydroxyphenylacetate transport in via proton symporter | 4-Hydroxyphenylacetate [extracellular space] + H+ [extracellular space] -> 4-Hydroxyphenylacetate [cytosol] + H+ [cytosol] | several | - | - | -
Indoleacetaldehyde transport  extracellular | Indole 3 acetaldehyde [cytosol] <-> Indole 3 acetaldehyde [extracellular space] | several | - | - | -
L-isoleucine transport via ABC system | ATP [cytosol] + H2O [cytosol] + L-Isoleucine [extracellular space] -> ADP [cytosol] + H+ [cytosol] + L-Isoleucine [cytosol] + Phosphate [cytosol] | several | - | k141_0_19 or k141_135_8 or k141_21_38 or k141_273_146 | -
Myo-Inositol transport (transport mechanism unknown - evidence from biolog data) | Myo-Inositol [extracellular space] <-> Myo-Inositol [cytosol] | several | - | - | -
Inositol transport in via proton symport | H+ [extracellular space] + Myo-Inositol [extracellular space] -> H+ [cytosol] + Myo-Inositol [cytosol] | several | - | k141_12_47 | -
Cysteate transport via ABC system | L-Cysteate [extracellular space] + ATP [cytosol] + H2O [cytosol] -> L-Cysteate [cytosol] + ADP [cytosol] + H+ [cytosol] + Phosphate [cytosol] | several | - | k141_149_22 | -
L-leucine transport via ABC system | ATP [cytosol] + H2O [cytosol] + L-Leucine [extracellular space] -> ADP [cytosol] + H+ [cytosol] + L-Leucine [cytosol] + Phosphate [cytosol] | several | - | k141_0_19 or k141_135_8 or k141_21_38 or k141_273_146 | -
L leucine reversible transport via proton symport | H+ [extracellular space] + L-Leucine [extracellular space] -> H+ [cytosol] + L-Leucine [cytosol] | several | - | k141_150_180 | -
Laminoribiose transport via ABC-transporter | ATP [cytosol] + H2O [cytosol] + Laminaribiose [extracellular space] -> ADP [cytosol] + H+ [cytosol] + Laminaribiose [cytosol] + Phosphate [cytosol] | several | - | - | -
Maltotriose transport via ABC system | ATP [cytosol] + H2O [cytosol] + Maltotriose [extracellular space] -> ADP [cytosol] + H+ [cytosol] + Maltotriose [cytosol] + Phosphate [cytosol] | several | 3.6.3 | - | -
D-Malate transport (transport mechanism unknown - evidence from biolog data) | D-Malate [extracellular space] <-> D-Malate [cytosol] | several | - | - | -
L malate reversible transport via proton symport | H+ [extracellular space] + L-Malate [extracellular space] -> H+ [cytosol] + L-Malate [cytosol] | several | - | k141_149_61 | -
Mannotetraose transport via ABC transporter | ATP [cytosol] + H2O [cytosol] + Mannotetraose [extracellular space] -> ADP [cytosol] + H+ [cytosol] + Mannotetraose [cytosol] + Phosphate [cytosol] | several | - | - | -
L methionine R oxide transport via ABC system | ATP [cytosol] + H2O [cytosol] + L methionine R oxide [extracellular space] -> ADP [cytosol] + H+ [cytosol] + L methionine R oxide [cytosol] + Phosphate [cytosol] | several | - | k141_68_42 or k141_94_42 | -
L methionine S oxide transport via ABC system | ATP [cytosol] + H2O [cytosol] + L Methionine S oxide [extracellular space] -> ADP [cytosol] + H+ [cytosol] + L Methionine S oxide [cytosol] + Phosphate [cytosol] | several | - | k141_68_42 or k141_94_42 | -
L-methionine transport via ABC system | ATP [cytosol] + H2O [cytosol] + L-Methionine [extracellular space] -> ADP [cytosol] + H+ [cytosol] + L-Methionine [cytosol] + Phosphate [cytosol] | several | - | k141_0_19 or k141_203_5 or k141_21_38 or k141_273_146 or k141_68_42 or k141_94_42 | -
Methanesulfonate transport via ABC system | ATP [cytosol] + H2O [cytosol] + Methanesulfonate [extracellular space] -> ADP [cytosol] + H+ [cytosol] + Methanesulfonate [cytosol] + Phosphate [cytosol] | several | - | k141_149_22 | -
NADH: quinone oxidoreductas, NQR-type | 4 H+ [cytosol] + Sodium [cytosol] + NADH [cytosol] + Ubiquinone-8 [cytosol] -> 3 H+ [periplasm] + Sodium [periplasm] + NAD+ [cytosol] + Ubiquinol-8 [cytosol] | several | - | k141_68_10 and k141_68_11 and k141_68_7 and k141_68_9 | -
Potassium/sodium symport system (periplasm) | Potassium [periplasm] + Sodium [periplasm] -> Potassium [cytosol] + Sodium [cytosol] | several | - | k141_134_176 | -
Potassium transport via uniport (facilitated diffusion) | Potassium [extracellular space] <-> Potassium [cytosol] | several | - | k141_110_35 | -
NAKtr | Potassium [cytosol] + Sodium [extracellular space] -> Potassium [extracellular space] + Sodium [cytosol] | several | - | k141_227_57 | -
Potassium ABC transporter | ATP [cytosol] + H2O [cytosol] + Potassium [extracellular space] -> ADP [cytosol] + H+ [cytosol] + Potassium [cytosol] + Phosphate [cytosol] | several | 3.6.3.10, 3.6.3.12 | k141_135_30 or k141_68_38 or k141_68_39 or (k141_68_38 and k141_68_39) or (k141_68_37 and k141_68_38 and k141_68_39) | -
Sodium proton antiporter (H:NA is 2) | 2 H+ [extracellular space] + Sodium [cytosol] -> 2 H+ [cytosol] + Sodium [extracellular space] | several | - | k141_150_78 or k141_234_11 or (k141_150_77 and k141_150_78) or (k141_234_11 and k141_98_3) | -
Ammonia ireversible transport (periplasm) | H+ [periplasm] + Ammonium [periplasm] -> H+ [cytosol] + Ammonium [cytosol] | several | - | k141_202_166 | -
Octadecenoate transport via proton symport | H+ [periplasm] + Octadecenoate (n-C18:1) [periplasm] -> H+ [cytosol] + Octadecenoate (n-C18:1) [cytosol] | several | - | - | -
PIMEtr | Pimelate [extracellular space] -> Pimelate [cytosol] | several | - | - | -
Phosphate transport via ABC system | ATP [cytosol] + H2O [cytosol] + Phosphate [extracellular space] -> ADP [cytosol] + H+ [cytosol] + 2 Phosphate [cytosol] | several | 3.6.3.27 | k141_101_92 or k141_202_102 or k141_202_103 or k141_202_104 or (k141_202_102 and k141_202_103) or (k141_202_102 and k141_202_104) or (k141_202_102 and k141_202_103 and k141_202_104) or (k141_202_102 and k141_202_104 and k141_202_105) or (k141_202_102 and k141_202_103 and k141_202_104 and k141_202_105) | -
Phosphate transport in/out via three Na+ symporter | 3 Sodium [extracellular space] + Phosphate [extracellular space] -> 3 Sodium [cytosol] + Phosphate [cytosol] | several | - | k141_80_7 | -
Inorganic diphosphatase (sodium translocation) | H2O [cytosol] + Sodium [cytosol] + Diphosphate [cytosol] -> H+ [cytosol] + Sodium [extracellular space] + 2 Phosphate [cytosol] | several | - | k141_273_91 | -
Diphosphate transport in via ABC system | ATP [cytosol] + H2O [cytosol] + Diphosphate [extracellular space] -> ADP [cytosol] + H+ [cytosol] + Phosphate [cytosol] + Diphosphate [cytosol] | several | - | k141_202_102 and k141_202_104 and k141_202_105 | -
Diphosphate transporter, | H+ [extracellular space] + Diphosphate [extracellular space] -> H+ [cytosol] + Diphosphate [cytosol] | several | - | k141_101_92 | -
L-proline transport via ABC system | ATP [cytosol] + H2O [cytosol] + L-Proline [extracellular space] -> ADP [cytosol] + H+ [cytosol] + Phosphate [cytosol] + L-Proline [cytosol] | several | - | k141_0_19 or k141_21_38 or k141_273_146 or k141_280_72 or k141_68_42 or (k141_68_42 and k141_68_43) or (k141_68_42 and k141_68_43 and k141_68_44) | -
Putrescine transport via ABC system | ATP [cytosol] + H2O [cytosol] + Putrescine [extracellular space] -> ADP [cytosol] + H+ [cytosol] + Phosphate [cytosol] + Putrescine [cytosol] | several | 3.6.3.31 | k141_21_13 or (k141_21_13 and k141_21_14 and k141_21_15) or (k141_21_13 and k141_21_15 and k141_21_16) or (k141_21_13 and k141_21_14 and k141_21_15 and k141_21_16) | -
Agmatine/putrescine antiporter (periplasm) | Agmatine [periplasm] + Putrescine [cytosol] <-> Agmatine [cytosol] + Putrescine [periplasm] | several | - | - | -
Raffinose transport in via proton symport | H+ [extracellular space] + Raffinose [extracellular space] -> H+ [cytosol] + Raffinose [cytosol] | several | - | - | -
Riboflavin transport in via proton symport | H+ [extracellular space] + Riboflavin C17H20N4O6 [extracellular space] -> H+ [cytosol] + Riboflavin C17H20N4O6 [cytosol] | several | - | k141_134_206 and k141_206_95 | -
SALCt | Salicylate [extracellular space] <-> Salicylate [cytosol] | several | - | - | -
L-serine transport via ABC system (periplasm) | ATP [cytosol] + H2O [cytosol] + L-Serine [periplasm] -> ADP [cytosol] + H+ [cytosol] + Phosphate [cytosol] + L-Serine [cytosol] | several | - | k141_135_8 | -
Siderophore Mediated Iron Acquisition: Staphyloferrin A transport via ABC | ATP [cytosol] + H2O [cytosol] + Iron bound extracellular staphyloferrin B [extracellular space] -> ADP [cytosol] + Fe2+ [cytosol] + H+ [cytosol] + Phosphate [cytosol] + Staphyloferrin B [cytosol] | several | - | k141_93_7 | -
STFRNBt | Staphyloferrin B [cytosol] -> Staphyloferrin B [extracellular space] | several | - | - | -
Siderophore Mediated Iron Acquisition: Staphyloferrin B transport via ABC | ATP [cytosol] + H2O [cytosol] + Iron bound extracellular staphyloferrin A [extracellular space] -> ADP [cytosol] + Fe2+ [cytosol] + H+ [cytosol] + Phosphate [cytosol] + Staphyloferrin A [cytosol] | several | - | k141_93_7 | -
Siderophore Mediated Iron Acquisition: Staphyloferrin A export | ATP [cytosol] + H2O [cytosol] + Staphyloferrin A [cytosol] -> ADP [cytosol] + H+ [cytosol] + Phosphate [cytosol] + Staphyloferrin A [extracellular space] | several | - | k141_93_7 | -
Sulfate transport in via proton symport | H+ [extracellular space] + Sulfate [extracellular space] -> H+ [cytosol] + Sulfate [cytosol] | several | - | k141_280_35 | -
Spermidine transport via ABC system | ATP [cytosol] + H2O [cytosol] + Spermidine [extracellular space] -> ADP [cytosol] + H+ [cytosol] + Phosphate [cytosol] + Spermidine [cytosol] | several | 3.6.3.31 | k141_21_13 or k141_21_15 or (k141_21_13 and k141_21_14 and k141_21_15) or (k141_21_13 and k141_21_15 and k141_21_16) | -
Sucrose ABC transporter (periplasm) | ATP [cytosol] + H2O [cytosol] + Sucrose [periplasm] -> ADP [cytosol] + H+ [cytosol] + Phosphate [cytosol] + Sucrose [cytosol] | several | - | k141_68_42 | -
Sulfate transport via ABC system | ATP [cytosol] + H2O [cytosol] + Sulfate [extracellular space] -> ADP [cytosol] + H+ [cytosol] + Phosphate [cytosol] + Sulfate [cytosol] | several | 3.6.3.25 | k141_135_6 or k141_279_28 or k141_280_35 | -
Sulfur diffusion | Sulfur [extracellular space] <-> Sulfur [cytosol] | several | - | none (spontaneous) | -
D-tartrate transport (transport mechanism unknown - evidence from biolog data) | D-tartrate [extracellular space] <-> D-tartrate [cytosol] | several | - | - | -
Taurine transport via ABC system | ATP [cytosol] + H2O [cytosol] + Taurine [extracellular space] -> ADP [cytosol] + H+ [cytosol] + Phosphate [cytosol] + Taurine [cytosol] | several | 3.6.3.36 | k141_149_22 | -
Thiamine transport via ABC system | ATP [cytosol] + H2O [cytosol] + Thiamin [extracellular space] -> ADP [cytosol] + H+ [cytosol] + Phosphate [cytosol] + Thiamin [cytosol] | several | - | k141_117_19 or k141_211_76 | -
Tetradecanoate transport via proton symport | H+ [periplasm] + Tetradecanoate (n-C14:0) [periplasm] -> H+ [cytosol] + Tetradecanoate (n-C14:0) [cytosol] | several | - | - | -
Urate permease | H+ [extracellular space] + Urate [extracellular space] -> H+ [cytosol] + Urate [cytosol] | several | - | k141_274_69 | -
Uracil transport in via proton symport | H+ [extracellular space] + Uracil [extracellular space] -> H+ [cytosol] + Uracil [cytosol] | several | - | k141_274_69 | -
L-valine transport via ABC system | ATP [cytosol] + H2O [cytosol] + L-Valine [extracellular space] -> ADP [cytosol] + H+ [cytosol] + Phosphate [cytosol] + L-Valine [cytosol] | several | - | k141_0_19 or k141_135_8 or k141_21_38 or k141_273_146 | -
L valine reversible transport via proton symport | H+ [extracellular space] + L-Valine [extracellular space] -> H+ [cytosol] + L-Valine [cytosol] | several | - | k141_150_180 | -
Xanthine transport in via proton symport | H+ [extracellular space] + Xanthine [extracellular space] -> H+ [cytosol] + Xanthine [cytosol] | several | - | k141_274_69 | -
Xylotriose ABC transport | ATP [cytosol] + H2O [cytosol] + Xylotriose [extracellular space] -> ADP [cytosol] + H+ [cytosol] + Phosphate [cytosol] + Xylotriose [cytosol] | several | - | - | -
Oligo-xylan ABC transport | ATP [cytosol] + H2O [cytosol] + Xylan (4 backbone units, 1 glcur side chain) [extracellular space] -> ADP [cytosol] + H+ [cytosol] + Phosphate [cytosol] + Xylan (4 backbone units, 1 glcur side chain) [cytosol] | several | - | - | -
Xylobiose ABC transport | ATP [cytosol] + H2O [cytosol] + Xylobiose [extracellular space] -> ADP [cytosol] + H+ [cytosol] + Phosphate [cytosol] + Xylobiose [cytosol] | several | - | - | -
D-xylose transport via ABC system | ATP [cytosol] + H2O [cytosol] + D-Xylose [extracellular space] -> ADP [cytosol] + H+ [cytosol] + Phosphate [cytosol] + D-Xylose [cytosol] | several | - | k141_68_102 | -
D-xylose transport in via proton symport | H+ [extracellular space] + D-Xylose [extracellular space] -> H+ [cytosol] + D-Xylose [cytosol] | several | - | k141_12_47 | -
Zinc transport via ABC system | ATP [cytosol] + H2O [cytosol] + Zinc [extracellular space] -> ADP [cytosol] + H+ [cytosol] + Phosphate [cytosol] + Zinc [cytosol] | several | 3.6.3.5 | k141_260_20 or k141_280_72 or (k141_150_210 and k141_280_72) or (k141_150_210 and k141_68_88) or (k141_280_72 and k141_280_73) | -
Facilitated diffusion | Folate [extracellular space] -> Folate [cytosol] | several | - | k141_134_206 and k141_206_95 | -
Acetoin transport via ABC system | R Acetoin [extracellular space] + ATP [cytosol] + H2O [cytosol] -> R Acetoin [cytosol] + ADP [cytosol] + H+ [cytosol] + Phosphate [cytosol] | several | - | k141_273_146 or (k141_166_4 and k141_171_22) | -
Acetoin efflux  via ABC system | R Acetoin [cytosol] + ATP [cytosol] + H2O [cytosol] -> R Acetoin [extracellular space] + ADP [cytosol] + H+ [cytosol] + Phosphate [cytosol] | several | - | k141_166_4 and k141_171_22 | -
Choline transport via ABC system | ATP [cytosol] + Choline [extracellular space] + H2O [cytosol] -> ADP [cytosol] + Choline [cytosol] + H+ [cytosol] + Phosphate [cytosol] | several | - | k141_68_42 or (k141_202_12 and k141_68_42 and k141_68_43) | -
T00114b | ATP [cytosol] + Choline [cytosol] + H2O [cytosol] -> ADP [cytosol] + Choline [extracellular space] + H+ [cytosol] + Phosphate [cytosol] | several | - | k141_68_42 | -
Cobalt (Co+2) transport via diffusion (extracellular to cytoplasm) | Co2+ [cytosol] <-> Co2+ [extracellular space] | several | - | k141_101_87 or k141_275_65 or k141_280_88 | -
Cobalt transport via ABC system | ATP [cytosol] + Co2+ [extracellular space] + H2O [cytosol] -> ADP [cytosol] + Co2+ [cytosol] + H+ [cytosol] + Phosphate [cytosol] | several | - | k141_149_22 or k141_233_11 or k141_280_15 or (k141_206_95 and k141_280_15) | -
Copper transport via ABC system | ATP [cytosol] + Copper [extracellular space] + H2O [cytosol] -> ADP [cytosol] + Copper [cytosol] + H+ [cytosol] + Phosphate [cytosol] | several | 3.6.3.4 | k141_104_71 | -
Copper export via ATPase | ATP [cytosol] + Copper [cytosol] + H2O [cytosol] -> ADP [cytosol] + Copper [extracellular space] + H+ [cytosol] + Phosphate [cytosol] | several | 3.6.3.4 | k141_104_71 | -
LACLt2 | L-Lactate [extracellular space] <-> L-Lactate [cytosol] | several | - | k141_101_97 | -
Malate HNa lactate antiporter | 2 H+ [extracellular space] + L-Lactate [cytosol] + L-Malate [extracellular space] + Sodium [cytosol] -> 2 H+ [cytosol] + L-Lactate [extracellular space] + L-Malate [cytosol] + Sodium [extracellular space] | several | - | k141_98_3 | -
D-methionine transport via ABC system | ATP [cytosol] + H2O [cytosol] + D-Methionine [extracellular space] -> ADP [cytosol] + H+ [cytosol] + D-Methionine [cytosol] + Phosphate [cytosol] | several | - | k141_203_5 or k141_21_38 or k141_68_42 or k141_94_42 or (k141_234_22 and k141_68_43) | -
Methionine antiporter | H+ [extracellular space] + D-Methionine [cytosol] -> H+ [cytosol] + D-Methionine [extracellular space] | several | - | k141_104_99 | -
Magnesium transport via ABC system | ATP [cytosol] + H2O [cytosol] + Magnesium [extracellular space] -> ADP [cytosol] + H+ [cytosol] + Magnesium [cytosol] + Phosphate [cytosol] | several | 3.6.3.2 | k141_275_65 | -
Magnesium transport in/out via permease (no H+) | Magnesium [cytosol] <-> Magnesium [extracellular space] | several | - | k141_101_87 or k141_150_242 or k141_275_65 or k141_280_88 or k141_68_22 | -
Manganese transport via ABC system | ATP [cytosol] + H2O [cytosol] + Manganese [extracellular space] -> ADP [cytosol] + H+ [cytosol] + Manganese [cytosol] + Phosphate [cytosol] | several | 3.6.3.35 | k141_104_93 or k141_280_72 or (k141_150_210 and k141_280_72) | -
Mn2t | 2 H+ [extracellular space] + Manganese [cytosol] -> 2 H+ [cytosol] + Manganese [extracellular space] | several | - | k141_149_16 | -
Manganese transport in via proton symport | H+ [extracellular space] + Manganese [extracellular space] -> H+ [cytosol] + Manganese [cytosol] | several | - | k141_149_16 | -
Molybdate transport via ABC system | ATP [cytosol] + H2O [cytosol] + Molybdate [extracellular space] -> ADP [cytosol] + H+ [cytosol] + Molybdate [cytosol] + Phosphate [cytosol] | several | 3.6.3.29 | k141_203_5 and k141_21_15 | -
T06232b | ATP [cytosol] + H2O [cytosol] + Molybdate [cytosol] -> ADP [cytosol] + H+ [cytosol] + Molybdate [extracellular space] + Phosphate [cytosol] | several | 3.6.3.29 | k141_203_5 and k141_21_15 | -
Nickel transport via ABC system | ATP [cytosol] + H2O [cytosol] + Nickel [extracellular space] -> ADP [cytosol] + H+ [cytosol] + Nickel [cytosol] + Phosphate [cytosol] | several | 3.6.3.24 | k141_135_27 or k141_234_22 | -
Nickel transport in/out via permease(noH+) | Nickel [cytosol] <-> Nickel [extracellular space] | several | - | k141_101_87 | -
D-ribose transport via ABC system | ATP [cytosol] + H2O [cytosol] + D-Ribose [extracellular space] -> ADP [cytosol] + H+ [cytosol] + Phosphate [cytosol] + D-Ribose [cytosol] | several | 3.6.3.17 | k141_233_11 or k141_68_102 or (k141_135_78 and k141_68_102) | -
D ribose transport out via ABC system | ATP [cytosol] + H2O [cytosol] + D-Ribose [cytosol] -> ADP [cytosol] + H+ [cytosol] + Phosphate [cytosol] + D-Ribose [extracellular space] | several | - | k141_233_11 | -

Subsystem: Transport